Pathway: Purine metabolism - Escherichia coli O18:K1 PMV-1 (ExPEC)
KEGG pathway ecoi00230
Organism: Escherichia coli O18:K1 PMV-1 (ExPEC) (Prokaryotes > Bacteria > Enterobacteria > Escherichia)
Derived from the reference map by orthology, which does not show that the pathway is active here.
Class: Metabolism > Nucleotide metabolism

## De novo purine biosynthesis, PRPP + glutamine => IMP (module M00048, complete in this genome)
Step 1: 5-Phospho-alpha-D-ribose 1-diphosphate + L-Glutamine => 5-Phosphoribosylamine. 5-Phosphoribosylamine + Diphosphate + L-Glutamate <=> L-Glutamine + 5-Phospho-alpha-D-ribose 1-diphosphate + H2O (R01072, EC 2.4.2.14). Catalysed by amidophosphoribosyltransferase: purF (ECOPMV1_02471).
Step 2: 5-Phosphoribosylamine => 5'-Phosphoribosylglycinamide. ATP + 5-Phosphoribosylamine + Glycine <=> ADP + Orthophosphate + 5'-Phosphoribosylglycinamide (R04144, EC 6.3.4.13). Catalysed by phosphoribosylamine---glycine ligase: purD (ECOPMV1_02782).
Step 3: 5'-Phosphoribosylglycinamide => 5'-Phosphoribosyl-N-formylglycinamide. 10-Formyltetrahydrofolate + 5'-Phosphoribosylglycinamide <=> Tetrahydrofolate + 5'-Phosphoribosyl-N-formylglycinamide (R04325, EC 2.1.2.2). Catalysed by phosphoribosylglycinamide formyltransferase 1: purN (ECOPMV1_02681). Alternatively: Formate + ATP + 5'-Phosphoribosylglycinamide <=> ADP + Orthophosphate + 5'-Phosphoribosyl-N-formylglycinamide (R06974, EC 6.3.1.21). Catalysed by phosphoribosylglycinamide formyltransferase 2: purT (ECOPMV1_01942).
Step 4: 5'-Phosphoribosyl-N-formylglycinamide => 2-(Formamido)-N1-(5'-phosphoribosyl)acetamidine. ATP + 5'-Phosphoribosyl-N-formylglycinamide + L-Glutamine + H2O <=> ADP + Orthophosphate + 2-(Formamido)-N1-(5'-phosphoribosyl)acetamidine + L-Glutamate (R04463, EC 6.3.5.3). Catalysed by phosphoribosylformylglycinamidine synthase: purL (ECOPMV1_02739).
Step 5: 2-(Formamido)-N1-(5'-phosphoribosyl)acetamidine => Aminoimidazole ribotide. ATP + 2-(Formamido)-N1-(5'-phosphoribosyl)acetamidine <=> ADP + Orthophosphate + Aminoimidazole ribotide (R04208, EC 6.3.3.1). Catalysed by phosphoribosylformylglycinamidine cyclo-ligase: purM (ECOPMV1_02680).
Step 6: Aminoimidazole ribotide => 5-Carboxyamino-1-(5-phospho-D-ribosyl)imidazole. ATP + Aminoimidazole ribotide + HCO3- <=> ADP + Orthophosphate + 5-Carboxyamino-1-(5-phospho-D-ribosyl)imidazole (R07404, EC 6.3.4.18). Catalysed by 5-(carboxyamino)imidazole ribonucleotide synthase: purK (ECOPMV1_00510).
Step 7: 5-Carboxyamino-1-(5-phospho-D-ribosyl)imidazole <=> 1-(5-Phospho-D-ribosyl)-5-amino-4-imidazolecarboxylate (R07405, EC 5.4.99.18). Catalysed by 5-(carboxyamino)imidazole ribonucleotide mutase: purE (ECOPMV1_00511).
Step 8: 1-(5-Phospho-D-ribosyl)-5-amino-4-imidazolecarboxylate <=> 1-(5'-Phosphoribosyl)-5-amino-4-(N-succinocarboxamide)-imidazole. ATP + 1-(5-Phospho-D-ribosyl)-5-amino-4-imidazolecarboxylate + L-Aspartate <=> ADP + Orthophosphate + 1-(5'-Phosphoribosyl)-5-amino-4-(N-succinocarboxamide)-imidazole (R04591, EC 6.3.2.6). Catalysed by phosphoribosylaminoimidazole-succinocarboxamide synthase: purC (ECOPMV1_02668).
Step 9: 1-(5'-Phosphoribosyl)-5-amino-4-(N-succinocarboxamide)-imidazole <=> 1-(5'-Phosphoribosyl)-5-amino-4-imidazolecarboxamide. 1-(5'-Phosphoribosyl)-5-amino-4-(N-succinocarboxamide)-imidazole <=> Fumarate + 1-(5'-Phosphoribosyl)-5-amino-4-imidazolecarboxamide (R04559, EC 4.3.2.2). Catalysed by adenylosuccinate lyase: purB (ECOPMV1_01210).
Step 10: 1-(5'-Phosphoribosyl)-5-amino-4-imidazolecarboxamide => 1-(5'-Phosphoribosyl)-5-formamido-4-imidazolecarboxamide. 10-Formyltetrahydrofolate + 1-(5'-Phosphoribosyl)-5-amino-4-imidazolecarboxamide <=> Tetrahydrofolate + 1-(5'-Phosphoribosyl)-5-formamido-4-imidazolecarboxamide (R04560, EC 2.1.2.3). Catalysed by phosphoribosylaminoimidazolecarboxamide formyltransferase / IMP cyclohydrolase: purH (ECOPMV1_02781).
Step 11: 1-(5'-Phosphoribosyl)-5-formamido-4-imidazolecarboxamide <=> IMP. IMP + H2O <=> 1-(5'-Phosphoribosyl)-5-formamido-4-imidazolecarboxamide (R01127, EC 3.5.4.10). Catalysed by phosphoribosylaminoimidazolecarboxamide formyltransferase / IMP cyclohydrolase: purH.

## Adenine ribonucleotide degradation, AMP => Urate (module M00958, complete in this genome)
Step 1: AMP => IMP. Reaction R00181. No gene is listed for this step.
Step 2: IMP => Inosine. IMP + H2O <=> Inosine + Orthophosphate (R01126, EC 3.1.3.5, 3.1.3.-). Catalysed by 5'-nucleotidase: nagD (ECOPMV1_00681); 5'/3'-nucleotidase: surE (ECOPMV1_03004); 5'-nucleotidase / UDP-sugar diphosphatase: ushA (ECOPMV1_00467); GMP/IMP 5'-nucleotidase: ECOPMV1_03705.
Step 3: From the substrate of step 1: AMP => Adenosine. AMP + H2O <=> Adenosine + Orthophosphate (R00183, EC 3.1.3.5). Catalysed by 5'-nucleotidase: nagD; 5'/3'-nucleotidase: surE; 5'-nucleotidase / UDP-sugar diphosphatase: ushA.
Step 4: Adenosine => Inosine. Adenosine + H2O <=> Inosine + Ammonia (R01560, EC 3.5.4.4). Catalysed by adenosine deaminase: ECOPMV1_01718; purine-nucleoside/S-methyl-5'-thioadenosine phosphorylase / adenosine deaminase: yfiH (ECOPMV1_02824).
Step 5: Inosine <=> Hypoxanthine. Inosine + Orthophosphate <=> Hypoxanthine + alpha-D-Ribose 1-phosphate (R01863, EC 2.4.2.1). Catalysed by purine-nucleoside phosphorylase: xapA (ECOPMV1_02609); purine-nucleoside phosphorylase: deoD (ECOPMV1_04844); purine-nucleoside/S-methyl-5'-thioadenosine phosphorylase / adenosine deaminase: yfiH; purine/pyrimidine-nucleoside phosphorylase: ECOPMV1_00378.
Step 6: Hypoxanthine => Xanthine. Hypoxanthine + NAD+ + H2O <=> Xanthine + NADH + H+ (R01768, EC 1.17.1.4). Catalysed by xanthine dehydrogenase molybdenum-binding subunit: hcrA_1 (ECOPMV1_03138); xanthine dehydrogenase FAD-binding subunit: ndhF (ECOPMV1_03139); xanthine dehydrogenase iron-sulfur-binding subunit: ndhS (ECOPMV1_03140).
Step 7: Xanthine => Urate. Xanthine + NAD+ + H2O <=> Urate + NADH + H+ (R02103, EC 1.17.1.4). Catalysed by xanthine dehydrogenase molybdenum-binding subunit: hcrA_1; xanthine dehydrogenase FAD-binding subunit: ndhF; xanthine dehydrogenase iron-sulfur-binding subunit: ndhS.

## Guanine ribonucleotide biosynthesis, IMP => GDP,GTP (module M00050, complete in this genome)
Step 1: IMP => Xanthosine 5'-phosphate. IMP + NAD+ + H2O <=> Xanthosine 5'-phosphate + NADH + H+ (R01130, EC 1.1.1.205). Catalysed by IMP dehydrogenase: guaB (ECOPMV1_02690).
Step 2: Xanthosine 5'-phosphate => GMP. ATP + Xanthosine 5'-phosphate + Ammonia <=> AMP + Diphosphate + GMP (R01230, EC 6.3.5.2). Catalysed by GMP synthase (glutamine-hydrolysing): guaA (ECOPMV1_02689). Alternatively: ATP + Xanthosine 5'-phosphate + L-Glutamine + H2O <=> AMP + Diphosphate + GMP + L-Glutamate (R01231, EC 6.3.5.2). Catalysed by GMP synthase (glutamine-hydrolysing): guaA.
Step 3: GMP <=> GDP. ATP + GMP <=> ADP + GDP (R00332, EC 2.7.4.8). Catalysed by guanylate kinase: gmk (ECOPMV1_03982).
Step 4: GDP <=> GTP. ATP + GDP <=> ADP + GTP (R00330, EC 2.7.4.6). Catalysed by nucleoside-diphosphate kinase: ndk (ECOPMV1_02703).

## Adenine ribonucleotide biosynthesis, IMP => ADP,ATP (module M00049, complete in this genome)
Step 1: IMP => N6-(1,2-Dicarboxyethyl)-AMP. GTP + IMP + L-Aspartate <=> GDP + Orthophosphate + N6-(1,2-Dicarboxyethyl)-AMP (R01135, EC 6.3.4.4). Catalysed by adenylosuccinate synthase: purA (ECOPMV1_04641).
Step 2: N6-(1,2-Dicarboxyethyl)-AMP => AMP. N6-(1,2-Dicarboxyethyl)-AMP <=> Fumarate + AMP (R01083, EC 4.3.2.2). Catalysed by adenylosuccinate lyase: purB.
Step 3: AMP <=> ADP. ATP + AMP <=> 2 ADP (R00127, EC 2.7.4.3). Catalysed by adenylate kinase: adk (ECOPMV1_00461).
Step 4: ADP <=> ATP. ATP + NDP <=> ADP + Nucleoside triphosphate (R00331, EC 2.7.4.6). Catalysed by nucleoside-diphosphate kinase: ndk.

## Deoxyribonucleotide biosynthesis, ADP/GDP/CDP/UDP => dATP/dGTP/dCTP/dUTP (module M00053, complete in this genome)
Step 1: ADP => dADP. dADP + Thioredoxin disulfide + H2O <=> Thioredoxin + ADP (R02017, EC 1.17.4.1). Catalysed by ribonucleoside-diphosphate reductase alpha chain: nrdA (ECOPMV1_02395), nrdE (ECOPMV1_02929); ribonucleoside-diphosphate reductase beta chain: nrdB (ECOPMV1_02396), nrdF (ECOPMV1_02930).
Step 2: dADP <=> dATP. ATP + dADP <=> ADP + dATP (R01137, EC 2.7.4.6). Catalysed by nucleoside-diphosphate kinase: ndk.
Step 3: New starting compound: GDP => dGDP. dGDP + Thioredoxin disulfide + H2O <=> GDP + Thioredoxin (R02019, EC 1.17.4.1). Catalysed by ribonucleoside-diphosphate reductase alpha chain: nrdA, nrdE; ribonucleoside-diphosphate reductase beta chain: nrdB, nrdF.
Step 4: dGDP <=> dGTP. ATP + dGDP <=> ADP + dGTP (R01857, EC 2.7.4.6). Catalysed by nucleoside-diphosphate kinase: ndk.
Step 5: New starting compound: CDP => dCDP. dCDP + Thioredoxin disulfide + H2O <=> Thioredoxin + CDP (R02024, EC 1.17.4.1). Catalysed by ribonucleoside-diphosphate reductase alpha chain: nrdA, nrdE; ribonucleoside-diphosphate reductase beta chain: nrdB, nrdF.
Step 6: dCDP => dCTP. ATP + dCDP <=> ADP + dCTP (R02326, EC 2.7.4.6). Catalysed by nucleoside-diphosphate kinase: ndk.
Step 7: New starting compound: UDP => dUDP. dUDP + Thioredoxin disulfide + H2O <=> Thioredoxin + UDP (R02018, EC 1.17.4.1). Catalysed by ribonucleoside-diphosphate reductase alpha chain: nrdA, nrdE; ribonucleoside-diphosphate reductase beta chain: nrdB, nrdF.
Step 8: dUDP => dUTP. ATP + dUDP <=> ADP + dUTP (R02331, EC 2.7.4.6). Catalysed by nucleoside-diphosphate kinase: ndk.

## Guanine ribonucleotide degradation, GMP => Urate (module M00959, complete in this genome)
Step 1: GMP => Guanosine. GMP + H2O <=> Guanosine + Orthophosphate (R01227, EC 3.1.3.5, 3.1.3.-). Catalysed by 5'-nucleotidase: nagD; 5'/3'-nucleotidase: surE; 5'-nucleotidase / UDP-sugar diphosphatase: ushA; GMP/IMP 5'-nucleotidase: ECOPMV1_03705.
Step 2: Guanosine <=> Guanine. Guanosine + Orthophosphate <=> Guanine + alpha-D-Ribose 1-phosphate (R02147, EC 2.4.2.1). Catalysed by purine-nucleoside phosphorylase: xapA; purine-nucleoside phosphorylase: deoD; purine-nucleoside/S-methyl-5'-thioadenosine phosphorylase / adenosine deaminase: yfiH; purine/pyrimidine-nucleoside phosphorylase: ECOPMV1_00378.
Step 3: Guanine => Xanthine. Guanine + H2O <=> Xanthine + Ammonia (R01676, EC 3.5.4.3). Catalysed by guanine deaminase: guaD (ECOPMV1_03155).
Step 4: Xanthine => Urate. Reaction R02103 (hcrA_1, ndhF, ndhS), as in step 7 of module M00958.

## Further reactions
* 5-Hydroxyisourate => 5-Hydroxy-2-oxo-4-ureido-2,5-dihydro-1H-imidazole-5-carboxylate. 5-Hydroxyisourate + H2O <=> 5-Hydroxy-2-oxo-4-ureido-2,5-dihydro-1H-imidazole-5-carboxylate (R06601, EC 3.5.2.17). Catalysed by 5-hydroxyisourate hydrolase: hiuH (ECOPMV1_02058).
* (S)-Allantoin <=> Allantoate. (S)-Allantoin + H2O <=> Allantoate (R02425, EC 3.5.2.5). Catalysed by allantoinase: allB (ECOPMV1_00499).
* D-Ribose 5-phosphate => 5-Phospho-alpha-D-ribose 1-diphosphate. ATP + D-Ribose 5-phosphate <=> AMP + 5-Phospho-alpha-D-ribose 1-diphosphate (R01049, EC 2.7.6.1). Catalysed by ribose-phosphate pyrophosphokinase: prs (ECOPMV1_01336).
* 1-(5'-Phosphoribosyl)-5-amino-4-imidazolecarboxamide <=> 5-Amino-4-imidazolecarboxyamide. 1-(5'-Phosphoribosyl)-5-amino-4-imidazolecarboxamide + Diphosphate <=> 5-Amino-4-imidazolecarboxyamide + 5-Phospho-alpha-D-ribose 1-diphosphate (R04378, EC 2.4.2.7). Catalysed by adenine phosphoribosyltransferase: apt (ECOPMV1_00456).
* AMP => Adenine. AMP + H2O <=> Adenine + D-Ribose 5-phosphate (R00182, EC 3.2.2.4). Catalysed by AMP nucleosidase: amn (ECOPMV1_02082); pyrimidine/purine-5'-nucleotide nucleosidase: ygdH (ECOPMV1_03052).
* Adenine => Hypoxanthine. Adenine + H2O <=> Hypoxanthine + Ammonia (R01244, EC 3.5.4.2). Catalysed by adenine deaminase: ade (ECOPMV1_04009).
* Hypoxanthine => IMP. IMP + Diphosphate <=> Hypoxanthine + 5-Phospho-alpha-D-ribose 1-diphosphate (R01132, EC 2.4.2.8). Catalysed by hypoxanthine phosphoribosyltransferase: hpt (ECOPMV1_00131).
* Adenine <=> Deoxyadenosine. Deoxyadenosine + Orthophosphate <=> Adenine + 2-Deoxy-D-ribose 1-phosphate (R02557, EC 2.4.2.1). Catalysed by purine-nucleoside phosphorylase: xapA; purine-nucleoside phosphorylase: deoD.
* dAMP <=> dADP. ATP + dAMP <=> ADP + dADP (R01547, EC 2.7.4.3). Catalysed by adenylate kinase: adk.
* dAMP <=> Deoxyadenosine. dAMP + H2O <=> Deoxyadenosine + Orthophosphate (R02088, EC 3.1.3.5, 3.1.3.89). Catalysed by 5'-nucleotidase: nagD; 5'/3'-nucleotidase: surE; 5'-nucleotidase: ECOPMV1_00523, ECOPMV1_04437; 5'-deoxynucleotidase: yfbR (ECOPMV1_02450); 5'-nucleotidase / UDP-sugar diphosphatase: ushA.
* Deoxyadenosine => Deoxyinosine. Deoxyadenosine + H2O <=> Deoxyinosine + Ammonia (R02556, EC 3.5.4.4). Catalysed by adenosine deaminase: ECOPMV1_01718.
* Deoxyinosine <=> Hypoxanthine. Deoxyinosine + Orthophosphate <=> Hypoxanthine + 2-Deoxy-D-ribose 1-phosphate (R02748, EC 2.4.2.1). Catalysed by purine-nucleoside phosphorylase: xapA; purine-nucleoside phosphorylase: deoD.
* AMP <=> Adenine. AMP + Diphosphate <=> Adenine + 5-Phospho-alpha-D-ribose 1-diphosphate (R00190, EC 2.4.2.7). Catalysed by adenine phosphoribosyltransferase: apt.
* Inosine <=> IMP. ATP + Inosine <=> ADP + IMP (R01131, EC 2.7.1.73). Catalysed by inosine kinase: gsk (ECOPMV1_00464).
* Adenosine <=> Adenine. Adenosine + Orthophosphate <=> Adenine + alpha-D-Ribose 1-phosphate (R01561, EC 2.4.2.1). Catalysed by purine-nucleoside phosphorylase: xapA; purine-nucleoside phosphorylase: deoD; purine-nucleoside/S-methyl-5'-thioadenosine phosphorylase / adenosine deaminase: yfiH; purine/pyrimidine-nucleoside phosphorylase: ECOPMV1_00378.
* Xanthine => Xanthosine 5'-phosphate. Xanthosine 5'-phosphate + Diphosphate <=> Xanthine + 5-Phospho-alpha-D-ribose 1-diphosphate (R02142, EC 2.4.2.8). Catalysed by hypoxanthine phosphoribosyltransferase: hpt.
* Xanthosine 5'-phosphate => Xanthosine. Xanthosine 5'-phosphate + H2O <=> Xanthosine + Orthophosphate (R02719, EC 3.1.3.5). Catalysed by 5'-nucleotidase: nagD; 5'/3'-nucleotidase: surE; 5'-nucleotidase / UDP-sugar diphosphatase: ushA.
* Xanthosine <=> Xanthine. Xanthosine + Orthophosphate <=> Xanthine + alpha-D-Ribose 1-phosphate (R02297, EC 2.4.2.1). Catalysed by purine-nucleoside phosphorylase: xapA; purine-nucleoside phosphorylase: deoD; purine/pyrimidine-nucleoside phosphorylase: ECOPMV1_00378.
* Allantoate => (S)-Ureidoglycine. Allantoate + H2O <=> (S)-Ureidoglycine + Ammonia + CO2 (R02423, EC 3.5.3.9). Catalysed by allantoate deiminase: allC (ECOPMV1_00504).
* (S)-Ureidoglycine => (S)-Ureidoglycolate. (S)-Ureidoglycine + H2O <=> (S)-Ureidoglycolate + Ammonia (R05554, EC 3.5.3.26). Catalysed by (S)-ureidoglycine aminohydrolase: ylbA (ECOPMV1_00503).
* (S)-Ureidoglycolate <=> Urea + Glyoxylate. (S)-Ureidoglycolate <=> Glyoxylate + Urea (R00776, EC 4.3.2.3). Catalysed by ureidoglycolate lyase: allA (ECOPMV1_00493).
* (S)-Ureidoglycolate => Oxalureate. (S)-Ureidoglycolate + NAD+ <=> Oxalureate + NADH + H+ (R02935, EC 1.1.1.350). Catalysed by ureidoglycolate dehydrogenase (NAD+): allD_1 (ECOPMV1_00505).
* Oxalureate => Oxamate + Carbamoyl phosphate. Carbamoyl phosphate + Oxamate <=> Orthophosphate + Oxalureate (R02937, EC 2.1.3.5). Catalysed by oxamate carbamoyltransferase subunit AllF: fdrA_2 (ECOPMV1_00506), fdrA_3 (ECOPMV1_04180); oxamate carbamoyltransferase subunit AllG: ECOPMV1_00507; oxamate carbamoyltransferase subunit AllH: ECOPMV1_00508.
* Carbamoyl phosphate => HCO3- + Ammonia. ATP + Ammonia + HCO3- <=> ADP + Carbamoyl phosphate + H2O (R00150, EC 2.7.2.2). Catalysed by carbamate kinase: arcC2 (ECOPMV1_00325), arcC1_1 (ECOPMV1_00509), arcC1_2 (ECOPMV1_03146), arcC1_3 (ECOPMV1_04178), arcC1_4 (ECOPMV1_04719).
* (S)-Ureidoglycolate => Oxalureate. (S)-Ureidoglycolate + NADP+ <=> Oxalureate + NADPH + H+ (R02936, EC 1.1.1.154). Catalysed by ureidoglycolate dehydrogenase (NAD+): allD_1.
* P1,P4-Bis(5'-adenosyl)tetraphosphate => ADP. P1,P4-Bis(5'-adenosyl)tetraphosphate + H2O <=> 2 ADP (R00125, EC 3.6.1.41). Catalysed by bis(5'-nucleosyl)-tetraphosphatase (symmetrical): apaH (ECOPMV1_00052).
* ATP => AMP. ATP + H2O <=> AMP + Diphosphate (R00087, EC 3.6.1.9). Catalysed by nucleoside triphosphate diphosphatase: mazG (ECOPMV1_03037).
* ATP => 3',5'-Cyclic AMP. ATP <=> 3',5'-Cyclic AMP + Diphosphate (R00089, EC 4.6.1.1). Catalysed by adenylate cyclase, class 1: ECOPMV1_04142.
* 3',5'-Cyclic AMP => AMP. 3',5'-Cyclic AMP + H2O <=> AMP (R00191, EC 3.1.4.53). Catalysed by 3',5'-cyclic-AMP phosphodiesterase: cpdA (ECOPMV1_03346).
* ATP => dATP. ATP + Formate <=> dATP + CO2 + H2O (R11634, EC 1.1.98.6). Catalysed by ribonucleoside-triphosphate reductase (formate): nrdD (ECOPMV1_04706).
* GMP => IMP. IMP + Ammonia + NADP+ <=> GMP + NADPH + H+ (R01134, EC 1.7.1.7). Catalysed by GMP reductase: guaC (ECOPMV1_00106).
* GMP <=> Guanosine. ATP + Guanosine <=> ADP + GMP (R01228, EC 2.7.1.73). Catalysed by inosine kinase: gsk.
* Guanine => GMP. GMP + Diphosphate <=> Guanine + 5-Phospho-alpha-D-ribose 1-diphosphate (R01229, EC 2.4.2.8). Catalysed by hypoxanthine phosphoribosyltransferase: hpt.
* dGTP => dGMP. dGTP + H2O <=> dGMP + Diphosphate (R01855, EC 3.6.1.-). Catalysed by XTP/dITP diphosphohydrolase: rdgB (ECOPMV1_03227).
* dGMP <=> Deoxyguanosine. dGMP + H2O <=> Deoxyguanosine + Orthophosphate (R01968, EC 3.1.3.5, 3.1.3.89). Catalysed by 5'-nucleotidase: nagD; 5'/3'-nucleotidase: surE; 5'-nucleotidase: ECOPMV1_00523, ECOPMV1_04437; 5'-deoxynucleotidase: yfbR; 5'-nucleotidase / UDP-sugar diphosphatase: ushA.
* dGMP <=> dGDP. ATP + dGMP <=> ADP + dGDP (R02090, EC 2.7.4.8). Catalysed by guanylate kinase: gmk.
* N6-Succino-2-amino-2'-deoxyadenylate => dZMP. N6-Succino-2-amino-2'-deoxyadenylate <=> dZMP + Fumarate (R12851, EC 4.3.2.2). Catalysed by adenylosuccinate lyase: purB.
* dZMP => dZDP. dZMP + ATP <=> dZDP + ADP (R12852, EC 2.7.4.8). Catalysed by guanylate kinase: gmk.
* dZDP => dZTP. dZDP + ATP <=> dZTP + ADP (R12853, EC 2.7.4.6). Catalysed by nucleoside-diphosphate kinase: ndk.
* Deoxyguanosine <=> Guanine. Deoxyguanosine + Orthophosphate <=> Guanine + 2-Deoxy-D-ribose 1-phosphate (R01969, EC 2.4.2.1). Catalysed by purine-nucleoside phosphorylase: xapA; purine-nucleoside phosphorylase: deoD.
* dGTP => Deoxyguanosine. dGTP + H2O <=> Deoxyguanosine + Triphosphate (R01856, EC 3.1.5.1). Catalysed by dGTPase: dgt (ECOPMV1_00166).
* GTP => GMP. GTP + H2O <=> GMP + Diphosphate (R00426, EC 3.6.1.9). Catalysed by nucleoside triphosphate diphosphatase: mazG.
* GTP => Guanosine 3'-diphosphate 5'-triphosphate. ATP + GTP <=> AMP + Guanosine 3'-diphosphate 5'-triphosphate (R00429, EC 2.7.6.5). Catalysed by GTP pyrophosphokinase: relA (ECOPMV1_03040); GTP diphosphokinase / guanosine-3',5'-bis(diphosphate) 3'-diphosphatase: spoT (ECOPMV1_03984).
* Guanosine 3'-diphosphate 5'-triphosphate <=> Guanosine 3',5'-bis(diphosphate). Guanosine 3'-diphosphate 5'-triphosphate + H2O <=> Guanosine 3',5'-bis(diphosphate) + Orthophosphate (R03409, EC 3.6.1.11, 3.6.1.40). Catalysed by exopolyphosphatase / guanosine-5'-triphosphate,3'-diphosphate pyrophosphatase: ppx (ECOPMV1_02683), gppA (ECOPMV1_04113).
* Guanosine 3',5'-bis(diphosphate) <=> GDP. Guanosine 3',5'-bis(diphosphate) + H2O <=> GDP + Diphosphate (R00336, EC 3.1.7.2). Catalysed by GTP diphosphokinase / guanosine-3',5'-bis(diphosphate) 3'-diphosphatase: spoT.
* GTP => 3',5'-Cyclic GMP. GTP <=> 3',5'-Cyclic GMP + Diphosphate (R00434, EC 4.6.1.1). Catalysed by adenylate cyclase, class 1: ECOPMV1_04142.
* GTP => dGTP. GTP + Formate <=> dGTP + CO2 + H2O (R11633, EC 1.1.98.6). Catalysed by ribonucleoside-triphosphate reductase (formate): nrdD.
* ITP => IDP. ITP + H2O <=> IDP + Orthophosphate (R00719, EC 3.6.1.73). Catalysed by inosine/xanthosine triphosphatase: yjjX (ECOPMV1_04856).
* IDP <=> ITP. ATP + IDP <=> ADP + ITP (R00722, EC 2.7.4.6). Catalysed by nucleoside-diphosphate kinase: ndk.
* ITP => IMP. ITP + H2O <=> IMP + Diphosphate (R00720, EC 3.6.1.66). Catalysed by XTP/dITP diphosphohydrolase: rdgB; nucleoside triphosphate diphosphatase: mazG.
* ADP-ribose => D-Ribose 5-phosphate. ADP-ribose + H2O <=> AMP + D-Ribose 5-phosphate (R01054, EC 3.6.1.13, 3.6.1.-). Catalysed by ADP-ribose diphosphatase: nudF (ECOPMV1_03348); ADP compounds hydrolase: nudE (ECOPMV1_03703).
* alpha-D-Ribose 1-phosphate <=> D-Ribose 5-phosphate (R01057, EC 5.4.2.2, 5.4.2.7). Catalysed by phosphoglucomutase: pgm (ECOPMV1_00704); phosphopentomutase: yhfW (ECOPMV1_03686), deoB (ECOPMV1_04843).
* XTP => Xanthosine 5'-phosphate. XTP + H2O <=> Xanthosine 5'-phosphate + Diphosphate (R02720, EC 3.6.1.66). Catalysed by XTP/dITP diphosphohydrolase: rdgB.
* dIDP <=> dITP. ATP + dIDP <=> ADP + dITP (R03530, EC 2.7.4.6). Catalysed by nucleoside-diphosphate kinase: ndk.
* dITP => 2'-Deoxyinosine 5'-phosphate. dITP + H2O <=> 2'-Deoxyinosine 5'-phosphate + Diphosphate (R03531, EC 3.6.1.66). Catalysed by XTP/dITP diphosphohydrolase: rdgB.
* 2',3'-Cyclic AMP => 3'-AMP. 2',3'-Cyclic AMP + H2O <=> 3'-AMP (R03537, EC 3.1.4.16). Catalysed by 2',3'-cyclic-nucleotide 2'-phosphodiesterase / 3'-nucleotidase: cpdB (ECOPMV1_04685).
* 3'-AMP => Adenosine. 3'-AMP + H2O <=> Adenosine + Orthophosphate (R01562, EC 3.1.3.6). Catalysed by 2',3'-cyclic-nucleotide 2'-phosphodiesterase / 3'-nucleotidase: cpdB; 5'/3'-nucleotidase: surE.
* 2',3'-Cyclic GMP => Guanosine 3'-phosphate. 2',3'-Cyclic GMP + H2O <=> Guanosine 3'-phosphate (R05135, EC 3.1.4.16). Catalysed by 2',3'-cyclic-nucleotide 2'-phosphodiesterase / 3'-nucleotidase: cpdB.
* Guanosine 3'-phosphate => Guanosine. Guanosine 3'-phosphate + H2O <=> Guanosine + Orthophosphate (R02148, EC 3.1.3.6). Catalysed by 2',3'-cyclic-nucleotide 2'-phosphodiesterase / 3'-nucleotidase: cpdB; 5'/3'-nucleotidase: surE.
* Sulfate => Adenylyl sulfate. ATP + Sulfate <=> Diphosphate + Adenylyl sulfate (R00529, EC 2.7.7.4). Catalysed by sulfate adenylyltransferase subunit 1: cysN (ECOPMV1_03011); sulfate adenylyltransferase subunit 2: cysD (ECOPMV1_03012).
* Adenylyl sulfate => 3'-Phosphoadenylyl sulfate. ATP + Adenylyl sulfate <=> ADP + 3'-Phosphoadenylyl sulfate (R00509, EC 2.7.1.25). Catalysed by adenylylsulfate kinase: cysC (ECOPMV1_03010).

## Modules complete in this genome
* De novo purine biosynthesis, PRPP + glutamine => IMP (M00048)
* Adenine ribonucleotide biosynthesis, IMP => ADP,ATP (M00049)
* Guanine ribonucleotide biosynthesis, IMP => GDP,GTP (M00050)
* Deoxyribonucleotide biosynthesis, ADP/GDP/CDP/UDP => dATP/dGTP/dCTP/dUTP (M00053)
* PRPP biosynthesis, ribose-5P => PRPP (M00005)
* Guanine ribonucleotide degradation, GMP => Urate (M00959)
* Adenine ribonucleotide degradation, AMP => Urate (M00958)
